One subsystem of iYL1228 strain model KP12779, a genome-scale metabolic model of Klebsiella pneumoniae strain KP12779: 11 reactions and 14 genes.

- 2-Demethylmenaquinol 8 + Fumarate → 2-Demethylmenaquinone 8 + Succinate in the cytosol. Fumarate reductase (EC 1.3.99.1), encoded by frdB and frdD and frdC and frdA.
- ATP C10H12N5O13P3 + CoA + Succinate ⇌ ADP C10H12N5O10P2 + Phosphate + Succinyl-CoA in the cytosol. Succinyl-CoA synthetase (ADP-forming) (EC 6.2.1.5), encoded by sucC and sucD.
- Fumarate + H2O ⇌ L-Malate in the cytosol. Fumarase (EC 4.2.1.2), encoded by fumA or fumC.
- L-Malate + NAD+ ⇌ H+ + NADH + Oxaloacetate in the cytosol. Malate dehydrogenase (EC 1.1.1.299, 1.1.1.37), encoded by mdh.
- Acetyl-CoA + H2O + Oxaloacetate → Citrate + CoA + H+ in the cytosol. Citrate synthase (EC 2.3.3.1, 2.3.3.16, 2.3.3.3), encoded by gltA.
- Citrate ⇌ Cis-Aconitate + H2O in the cytosol. Aconitase (half-reaction A, Citrate hydro-lyase) (EC 4.2.1.3), encoded by acnB or acnA.
- Cis-Aconitate + H2O ⇌ Isocitrate in the cytosol. Aconitase (half-reaction B, Isocitrate hydro-lyase) (EC 4.2.1.3), encoded by acnB or acnA.
- Isocitrate + NADP+ ⇌ 2-Oxoglutarate + CO2 + NADPH in the cytosol. Isocitrate dehydrogenase (NADP) (EC 1.1.1.42), encoded by icdA.
- L-Malate + Ubiquinone-8 → Oxaloacetate + Ubiquinol-8 in the cytosol. Malate dehydrogenase (ubiquinone 8 as acceptor), encoded by mqo.
- L-Malate + Menaquinone 8 → Menaquinol 8 + Oxaloacetate in the cytosol. Malate dehydrogenase (menaquinone 8 as acceptor), encoded by mqo.
- Fumarate + Menaquinol 8 → Menaquinone 8 + Succinate in the cytosol. Fumarate reductase, encoded by frdB and frdC and frdD and frdA.

Subsystem: Citric Acid Cycle